# Carbon metabolism - Xanthomonas oryzae pv. oryzae KACC 10331
KEGG pathway xoo01200
Organism: Xanthomonas oryzae pv. oryzae KACC 10331 (Prokaryotes > Bacteria > other Gammaproteobacteria > Xanthomonas)
The steps and any description are KEGG's general ones. This genome's genes are matched to them by orthology.
Class: Pathway map

[Pentose phosphate pathway (Pentose phosphate cycle) (module M00004, complete in this genome)]
1. beta-D-Glucose 6-phosphate => D-Glucono-1,5-lactone 6-phosphate. beta-D-Glucose 6-phosphate + NADP+ <=> D-Glucono-1,5-lactone 6-phosphate + NADPH + H+ (R02736, EC 1.1.1.363, 1.1.1.49). Catalysed by glucose-6-phosphate 1-dehydrogenase: zwf (XOO0467), zwf (XOO2314). Alternatively: beta-D-Glucose 6-phosphate + NAD+ <=> D-Glucono-1,5-lactone 6-phosphate + NADH + H+ (R10907, EC 1.1.1.363). Catalysed by glucose-6-phosphate 1-dehydrogenase: zwf.
2. D-Glucono-1,5-lactone 6-phosphate => 6-Phospho-D-gluconate. D-Glucono-1,5-lactone 6-phosphate + H2O <=> 6-Phospho-D-gluconate (R02035, EC 3.1.1.31). Catalysed by 6-phosphogluconolactonase: pgl (XOO2316).
3. 6-Phospho-D-gluconate => D-Ribulose 5-phosphate. 6-Phospho-D-gluconate + NADP+ <=> D-Ribulose 5-phosphate + CO2 + NADPH + H+ (R01528, EC 1.1.1.44). Catalysed by 6-phosphogluconate dehydrogenase: gndA (XOO3939). Alternatively: 6-Phospho-D-gluconate + NAD+ <=> D-Ribulose 5-phosphate + CO2 + NADH + H+ (R10221, EC 1.1.1.343). Catalysed by 6-phosphogluconate dehydrogenase: gndA.
4. D-Ribulose 5-phosphate <=> D-Xylulose 5-phosphate (R01529, EC 5.1.3.1). Catalysed by ribulose-phosphate 3-epimerase: rpe (XOO4052).
5. From the product of step 3: D-Ribulose 5-phosphate <=> D-Ribose 5-phosphate. D-Ribose 5-phosphate <=> D-Ribulose 5-phosphate (R01056, EC 5.3.1.6). Catalysed by ribose 5-phosphate isomerase A: rpiA (XOO1127); ribose 5-phosphate isomerase B: RpiB (XOO0264).
6. D-Ribose 5-phosphate + D-Xylulose 5-phosphate <=> Sedoheptulose 7-phosphate + D-Glyceraldehyde 3-phosphate. Sedoheptulose 7-phosphate + D-Glyceraldehyde 3-phosphate <=> D-Ribose 5-phosphate + D-Xylulose 5-phosphate (R01641, EC 2.2.1.1). Catalysed by transketolase: tktA (XOO1176).
7. Sedoheptulose 7-phosphate + D-Glyceraldehyde 3-phosphate <=> D-Erythrose 4-phosphate + D-Fructose 6-phosphate (R08575, EC 2.2.1.2). Catalysed by transaldolase: talB (XOO3649).
8. D-Erythrose 4-phosphate + D-Xylulose 5-phosphate <=> D-Fructose 6-phosphate + D-Glyceraldehyde 3-phosphate. D-Fructose 6-phosphate + D-Glyceraldehyde 3-phosphate <=> D-Erythrose 4-phosphate + D-Xylulose 5-phosphate (R01067, EC 2.2.1.1). Catalysed by transketolase: tktA.
9. D-Fructose 6-phosphate <=> alpha-D-Glucose 6-phosphate. alpha-D-Glucose 6-phosphate <=> D-Fructose 6-phosphate (R13199, EC 5.3.1.9). Catalysed by glucose-6-phosphate isomerase: pgi (XOO2360).
10. alpha-D-Glucose 6-phosphate <=> beta-D-Glucose 6-phosphate (R02739, EC 5.3.1.9). Catalysed by glucose-6-phosphate isomerase: pgi.

[Glycolysis (Embden-Meyerhof pathway), glucose => pyruvate (module M00001, complete in this genome)]
1. alpha-D-Glucose => alpha-D-Glucose 6-phosphate. ATP + alpha-D-Glucose <=> ADP + alpha-D-Glucose 6-phosphate (R01786, EC 2.7.1.2). Catalysed by glucokinase: glk (XOO1785), glk (XOO2315).
2. alpha-D-Glucose 6-phosphate <=> D-Fructose 6-phosphate. Reaction R13199 (pgi), as in step 9 of module M00004.
3. D-Fructose 6-phosphate => D-Fructose 1,6-bisphosphate. ATP + D-Fructose 6-phosphate <=> ADP + D-Fructose 1,6-bisphosphate (R00756, EC 2.7.1.11). Catalysed by ATP-dependent phosphofructokinase / diphosphate-dependent phosphofructokinase: pfkA (XOO0962).
4. D-Fructose 1,6-bisphosphate <=> Glycerone phosphate + D-Glyceraldehyde 3-phosphate (R01068, EC 4.1.2.13). Catalysed by fructose-bisphosphate aldolase, class I: XOO3412.
5. Glycerone phosphate <=> D-Glyceraldehyde 3-phosphate. D-Glyceraldehyde 3-phosphate <=> Glycerone phosphate (R01015, EC 5.3.1.1). Catalysed by triosephosphate isomerase (TIM): tpiA (XOO3238).
6. D-Glyceraldehyde 3-phosphate <=> 3-Phospho-D-glyceroyl phosphate. D-Glyceraldehyde 3-phosphate + Orthophosphate + NAD+ <=> 3-Phospho-D-glyceroyl phosphate + NADH + H+ (R01061, EC 1.2.1.12). Catalysed by glyceraldehyde 3-phosphate dehydrogenase (phosphorylating): gapA (XOO1203).
7. 3-Phospho-D-glyceroyl phosphate <=> 3-Phospho-D-glycerate. ATP + 3-Phospho-D-glycerate <=> ADP + 3-Phospho-D-glyceroyl phosphate (R01512, EC 2.7.2.3). Catalysed by phosphoglycerate kinase: pgk (XOO3415).
8. 3-Phospho-D-glycerate <=> 2-Phospho-D-glycerate. 2-Phospho-D-glycerate <=> 3-Phospho-D-glycerate (R01518, EC 5.4.2.11). Catalysed by 2,3-bisphosphoglycerate-dependent phosphoglycerate mutase: gpm (XOO1460).
9. 2-Phospho-D-glycerate <=> Phosphoenolpyruvate. 2-Phospho-D-glycerate <=> Phosphoenolpyruvate + H2O (R00658, EC 4.2.1.11). Catalysed by enolase 1/2/3: eno (XOO2963).
10. Phosphoenolpyruvate => Pyruvate. ATP + Pyruvate <=> ADP + Phosphoenolpyruvate (R00200, EC 2.7.1.40). Catalysed by pyruvate kinase: pykA (XOO3413).

[Citrate cycle (TCA cycle, Krebs cycle) (module M00009, complete in this genome)]
1. Acetyl-CoA + Oxaloacetate <=> Citrate. Citrate + CoA <=> Acetyl-CoA + H2O + Oxaloacetate (R00351, EC 2.3.3.1, 2.3.3.5). Catalysed by citrate synthase: gltA (XOO1154); 2-methylcitrate synthase: prpC (XOO0893).
2. Citrate => Isocitrate. Citrate <=> cis-Aconitate + H2O (R01325, EC 4.2.1.3). Catalysed by aconitate hydratase: rpfA (XOO2865); aconitate hydratase 2 / 2-methylisocitrate dehydratase: acnB (XOO2862). Then: Isocitrate <=> cis-Aconitate + H2O (R01900, EC 4.2.1.3). Catalysed by aconitate hydratase: rpfA; aconitate hydratase 2 / 2-methylisocitrate dehydratase: acnB. Alternatively: Citrate <=> Isocitrate (R01324, EC 4.2.1.3). Catalysed by aconitate hydratase: rpfA; aconitate hydratase 2 / 2-methylisocitrate dehydratase: acnB.
3. Isocitrate => 2-Oxoglutarate. Isocitrate + NADP+ <=> Oxalosuccinate + NADPH + H+ (R01899, EC 1.1.1.42). Catalysed by isocitrate dehydrogenase: icd (XOO4167). Then: Oxalosuccinate <=> 2-Oxoglutarate + CO2 (R00268, EC 1.1.1.42). Catalysed by isocitrate dehydrogenase: icd. Alternatively: Isocitrate + NADP+ <=> 2-Oxoglutarate + CO2 + NADPH + H+ (R00267, EC 1.1.1.42). Catalysed by isocitrate dehydrogenase: icd. Alternatively: Isocitrate + NAD+ <=> 2-Oxoglutarate + CO2 + NADH + H+ (R00709, EC 1.1.1.41). Catalysed by isocitrate dehydrogenase (NAD+): icd (XOO1024).
4. 2-Oxoglutarate + Enzyme N6-(lipoyl)lysine => [Dihydrolipoyllysine-residue succinyltransferase] S-succinyldihydrolipoyllysine. 2-Oxoglutarate + Thiamin diphosphate <=> 3-Carboxy-1-hydroxypropyl-ThPP + CO2 (R00621, EC 1.2.4.2). Catalysed by 2-oxoglutarate dehydrogenase E1 component: odhA (XOO2044). Then: 3-Carboxy-1-hydroxypropyl-ThPP + Enzyme N6-(lipoyl)lysine <=> [Dihydrolipoyllysine-residue succinyltransferase] S-succinyldihydrolipoyllysine + Thiamin diphosphate (R03316, EC 1.2.4.2). Catalysed by 2-oxoglutarate dehydrogenase E1 component: odhA. Alternatively: 2-Oxoglutarate + Enzyme N6-(lipoyl)lysine <=> [Dihydrolipoyllysine-residue succinyltransferase] S-succinyldihydrolipoyllysine + CO2 (R01700, EC 1.2.4.2). Catalysed by 2-oxoglutarate dehydrogenase E1 component: odhA.
5. [Dihydrolipoyllysine-residue succinyltransferase] S-succinyldihydrolipoyllysine => Succinyl-CoA + Enzyme N6-(dihydrolipoyl)lysine. Succinyl-CoA + Enzyme N6-(dihydrolipoyl)lysine <=> CoA + [Dihydrolipoyllysine-residue succinyltransferase] S-succinyldihydrolipoyllysine (R02570, EC 2.3.1.61). Catalysed by 2-oxoglutarate dehydrogenase E2 component (dihydrolipoamide succinyltransferase): sucB (XOO2043).
6. Enzyme N6-(dihydrolipoyl)lysine => Enzyme N6-(lipoyl)lysine. Enzyme N6-(dihydrolipoyl)lysine + NAD+ <=> Enzyme N6-(lipoyl)lysine + NADH + H+ (R07618, EC 1.8.1.4). Catalysed by dihydrolipoyl dehydrogenase: lpdA (XOO0722), ldp (XOO2042).
7. Succinyl-CoA <=> Succinate. ATP + Succinate + CoA <=> ADP + Orthophosphate + Succinyl-CoA (R00405, EC 6.2.1.5). Catalysed by succinyl-CoA synthetase alpha subunit: sucD (XOO1594); succinyl-CoA synthetase beta subunit: sucC (XOO1593).
8. Succinate <=> Fumarate. Quinone + Succinate <=> Hydroquinone + Fumarate (R02164, EC 1.3.5.1). Catalysed by succinate dehydrogenase flavoprotein subunit: sdhA (XOO2308); succinate dehydrogenase iron-sulfur subunit: sdhB (XOO2307); succinate dehydrogenase cytochrome b subunit: sdhC (XOO2310); succinate dehydrogenase membrane anchor subunit: sdhD (XOO2309).
9. Fumarate <=> (S)-Malate. (S)-Malate <=> Fumarate + H2O (R01082, EC 4.2.1.2). Catalysed by fumarate hydratase, class I: fumB (XOO2336); fumarate hydratase, class II: fumC (XOO2057).
10. (S)-Malate <=> Oxaloacetate. (S)-Malate + NAD+ <=> Oxaloacetate + NADH + H+ (R00342, EC 1.1.1.37). Catalysed by malate dehydrogenase: mdh (XOO0971).

[Methylcitrate cycle (module M00982, complete in this genome)]
1. Oxaloacetate + Propanoyl-CoA <=> 2-Methylcitrate. 2-Methylcitrate + CoA <=> Propanoyl-CoA + Oxaloacetate + H2O (R00931, EC 2.3.3.5). Catalysed by 2-methylcitrate synthase: prpC.
2. 2-Methylcitrate => 2-Methyl-trans-aconitate. 2-Methylcitrate <=> 2-Methyl-trans-aconitate + H2O (R11263, EC 4.2.1.117). Catalysed by 2-methylcitrate dehydratase (2-methyl-trans-aconitate forming): acnA (XOO0894).
3. 2-Methyl-trans-aconitate <=> (Z)-But-2-ene-1,2,3-tricarboxylate (R11264, EC 5.3.3.-). Catalysed by 2-methylaconitate isomerase: XOO0896.
4. (Z)-But-2-ene-1,2,3-tricarboxylate <=> (2S,3R)-3-Hydroxybutane-1,2,3-tricarboxylate. (2S,3R)-3-Hydroxybutane-1,2,3-tricarboxylate <=> (Z)-But-2-ene-1,2,3-tricarboxylate + H2O (R04425, EC 4.2.1.99). Catalysed by aconitate hydratase 2 / 2-methylisocitrate dehydratase: acnB; aconitate hydratase A / 2-methylisocitrate dehydratase: rpfA.
5. (2S,3R)-3-Hydroxybutane-1,2,3-tricarboxylate <=> Succinate. (2S,3R)-3-Hydroxybutane-1,2,3-tricarboxylate <=> Pyruvate + Succinate (R00409, EC 4.1.3.30). Catalysed by methylisocitrate lyase: prpB (XOO0892).
6. Succinate <=> Fumarate. Reaction R02164 (sdhA, sdhB, sdhC, sdhD), as in step 8 of module M00009.
7. Fumarate <=> (S)-Malate. Reaction R01082 (fumB, fumC), as in step 9 of module M00009.
8. (S)-Malate <=> Oxaloacetate. Reaction R00342 (mdh), as in step 10 of module M00009.

[Glycine cleavage system (module M00621, complete in this genome)]
1. Glycine + Lipoylprotein <=> [Protein]-S8-aminomethyldihydrolipoyllysine + CO2 (R03425, EC 1.4.4.2). Catalysed by glycine cleavage system P protein (glycine dehydrogenase): gcvP (XOO3547).
2. [Protein]-S8-aminomethyldihydrolipoyllysine + Tetrahydrofolate <=> Dihydrolipoylprotein + 5,10-Methylenetetrahydrofolate + Ammonia (R04125, EC 2.1.2.10). Catalysed by glycine cleavage system T protein (aminomethyltransferase): gcvT (XOO1794).
3. Dihydrolipoylprotein => Lipoylprotein. Dihydrolipoylprotein + NAD+ <=> Lipoylprotein + NADH + H+ (R03815, EC 1.8.1.4). Catalysed by dihydrolipoyl dehydrogenase: lpdA, ldp.
4. From the substrate of step 2: Glycine + Tetrahydrofolate => Ammonia + 5,10-Methylenetetrahydrofolate. Glycine + Tetrahydrofolate + NAD+ <=> 5,10-Methylenetetrahydrofolate + Ammonia + CO2 + NADH + H+ (R01221, EC 1.4.1.27). Catalysed by glycine cleavage system P protein (glycine dehydrogenase): gcvP; dihydrolipoyl dehydrogenase: lpdA, ldp; glycine cleavage system T protein (aminomethyltransferase): gcvT; glycine cleavage system H protein: gcvH (XOO1795).

[Reductive pentose phosphate cycle (Calvin cycle) (module M00165, partly present)]
1. CO2 + D-Ribulose 1,5-bisphosphate => 3-Phospho-D-glycerate. Reaction R00024. No gene is listed for this step.
2. 3-Phospho-D-glycerate <=> 3-Phospho-D-glyceroyl phosphate. Reaction R01512 (pgk), as in step 7 of module M00001.
3. 3-Phospho-D-glyceroyl phosphate <=> D-Glyceraldehyde 3-phosphate. Reaction R01061 (gapA), as in step 6 of module M00001.
4. D-Glyceraldehyde 3-phosphate <=> Glycerone phosphate. Reaction R01015 (tpiA), as in step 5 of module M00001.
5. D-Glyceraldehyde 3-phosphate + Glycerone phosphate <=> D-Fructose 1,6-bisphosphate. Reaction R01068 (XOO3412), as in step 4 of module M00001.
6. D-Fructose 1,6-bisphosphate => D-Fructose 6-phosphate. D-Fructose 1,6-bisphosphate + H2O <=> D-Fructose 6-phosphate + Orthophosphate (R00762, EC 3.1.3.11). Catalysed by fructose-1,6-bisphosphatase I: cbbFC (XOO0015).
7. D-Fructose 6-phosphate + D-Glyceraldehyde 3-phosphate <=> D-Erythrose 4-phosphate + D-Xylulose 5-phosphate. Reaction R01067 (tktA), as in step 8 of module M00004.
8. D-Erythrose 4-phosphate + Glycerone phosphate => Sedoheptulose 1,7-bisphosphate. Sedoheptulose 1,7-bisphosphate <=> Glycerone phosphate + D-Erythrose 4-phosphate (R01829, EC 4.1.2.13). Catalysed by fructose-bisphosphate aldolase, class I: XOO3412.
9. From the product of step 7: D-Erythrose 4-phosphate + D-Fructose 6-phosphate <=> Sedoheptulose 7-phosphate + D-Glyceraldehyde 3-phosphate. Reaction R08575 (talB), as in step 7 of module M00004.
10. From the product of step 8: Sedoheptulose 1,7-bisphosphate => Sedoheptulose 7-phosphate. Reaction R01845. No gene is listed for this step.
11. Sedoheptulose 7-phosphate + D-Glyceraldehyde 3-phosphate <=> D-Ribose 5-phosphate + D-Xylulose 5-phosphate. Reaction R01641 (tktA), as in step 6 of module M00004.
12. D-Ribose 5-phosphate <=> D-Ribulose 5-phosphate. Reaction R01056 (rpiA, RpiB), as in step 5 of module M00004.
13. From the product of step 11: D-Xylulose 5-phosphate <=> D-Ribulose 5-phosphate. Reaction R01529 (rpe), as in step 4 of module M00004.
14. D-Ribulose 5-phosphate => D-Ribulose 1,5-bisphosphate. Reaction R01523. No gene is listed for this step.

[Serine biosynthesis, glycerate-3P => serine (module M00020, partly present)]
1. 3-Phospho-D-glycerate => 3-Phosphonooxypyruvate. 3-Phospho-D-glycerate + NAD+ <=> 3-Phosphonooxypyruvate + NADH + H+ (R01513, EC 1.1.1.95). Catalysed by D-3-phosphoglycerate dehydrogenase / 2-oxoglutarate reductase: serA (XOO2143), serA (XOO4585).
2. 3-Phosphonooxypyruvate => O-Phospho-L-serine. O-Phospho-L-serine + 2-Oxoglutarate <=> 3-Phosphonooxypyruvate + L-Glutamate (R04173, EC 2.6.1.52). Catalysed by phosphoserine aminotransferase: serC (XOO2388).
3. O-Phospho-L-serine => L-Serine. Reaction R00582. No gene is listed for this step.

[C4-dicarboxylic acid cycle, NADP - malic enzyme type (module M00172, partly present)]
1. Phosphoenolpyruvate => Oxaloacetate. Orthophosphate + Oxaloacetate <=> H2O + Phosphoenolpyruvate + CO2 (R00345, EC 4.1.1.31). Catalysed by phosphoenolpyruvate carboxylase: ppc (XOO3796).
2. Oxaloacetate <=> (S)-Malate. Reaction R00343. No gene is listed for this step.
3. (S)-Malate <=> Pyruvate + CO2. (S)-Malate + NADP+ <=> Pyruvate + CO2 + NADPH + H+ (R00216, EC 1.1.1.40). Catalysed by malate dehydrogenase (oxaloacetate-decarboxylating)(NADP+): maeB (XOO1118).
4. Pyruvate => Phosphoenolpyruvate. Reaction R00206. No gene is listed for this step.

[Further reactions]
Acetyl-CoA => Malonyl-CoA. ATP + Acetyl-CoA + HCO3- <=> ADP + Orthophosphate + Malonyl-CoA (R00742, EC 6.4.1.2). Catalysed by acetyl-CoA carboxylase, biotin carboxylase subunit: accC (XOO0556); acetyl-CoA carboxylase carboxyl transferase subunit alpha: accA (XOO1961); acetyl-CoA carboxylase carboxyl transferase subunit beta: accD (XOO3250); acetyl-CoA carboxylase biotin carboxyl carrier protein: bccP (XOO0558).
3-Hydroxypropionyl-CoA => Propenoyl-CoA. 3-Hydroxypropionyl-CoA <=> Propenoyl-CoA + H2O (R03045, EC 4.2.1.17). Catalysed by 3-hydroxyacyl-CoA dehydrogenase / enoyl-CoA hydratase / 3-hydroxybutyryl-CoA epimerase: fadB (XOO1848).
Crotonoyl-CoA <=> (S)-3-Hydroxybutanoyl-CoA. (S)-3-Hydroxybutanoyl-CoA <=> Crotonoyl-CoA + H2O (R03026, EC 4.2.1.150, 4.2.1.17). Catalysed by short-chain-enoyl-CoA hydratase: crt (XOO2452); 3-hydroxyacyl-CoA dehydrogenase / enoyl-CoA hydratase / 3-hydroxybutyryl-CoA epimerase: fadB.
(S)-3-Hydroxybutanoyl-CoA <=> Acetoacetyl-CoA. (S)-3-Hydroxybutanoyl-CoA + NAD+ <=> Acetoacetyl-CoA + NADH + H+ (R01975, EC 1.1.1.35). Catalysed by 3-hydroxyacyl-CoA dehydrogenase / enoyl-CoA hydratase / 3-hydroxybutyryl-CoA epimerase: fadB; 3-hydroxyacyl-CoA dehydrogenase: fadB (XOO2537).
Acetoacetyl-CoA <=> Acetyl-CoA. 2 Acetyl-CoA <=> CoA + Acetoacetyl-CoA (R00238, EC 2.3.1.9). Catalysed by acetyl-CoA C-acetyltransferase: atoB (XOO1881), yfcY (XOO4084).
Pyruvate => Phosphoenolpyruvate. ATP + Pyruvate + H2O <=> AMP + Phosphoenolpyruvate + Orthophosphate (R00199, EC 2.7.9.2). Catalysed by pyruvate, water dikinase: ppsA (XOO2211).
Acetoacetyl-CoA <=> (R)-3-Hydroxybutanoyl-CoA. (R)-3-Hydroxybutanoyl-CoA + NADP+ <=> Acetoacetyl-CoA + NADPH + H+ (R01977, EC 1.1.1.36). Catalysed by acetoacetyl-CoA reductase: phbB (XOO1102), phbB (XOO2728).
Hydrogen peroxide => Oxygen. 2 Hydrogen peroxide <=> Oxygen + 2 H2O (R00009, EC 1.11.1.6). Catalysed by catalase: catB (XOO0417), srpA (XOO0447), katE (XOO3423).
Glycine => L-Serine. 5,10-Methylenetetrahydrofolate + Glycine + H2O <=> Tetrahydrofolate + L-Serine (R00945, EC 2.1.2.1). Catalysed by glycine hydroxymethyltransferase: glyA (XOO3860).
Acetate => Acetyl-CoA. ATP + Acetate + CoA <=> AMP + Diphosphate + Acetyl-CoA (R00235, EC 6.2.1.1). Catalysed by acetyl-CoA synthetase: acs (XOO4544).
10-Formyltetrahydrofolate => 5,10-Methenyltetrahydrofolate. 5,10-Methenyltetrahydrofolate + H2O <=> 10-Formyltetrahydrofolate + H+ (R01655, EC 3.5.4.9). Catalysed by methylenetetrahydrofolate dehydrogenase (NADP+) / methenyltetrahydrofolate cyclohydrolase: folD (XOO2193).
5,10-Methenyltetrahydrofolate => 5,10-Methylenetetrahydrofolate. 5,10-Methylenetetrahydrofolate + NADP+ <=> 5,10-Methenyltetrahydrofolate + NADPH (R01220, EC 1.5.1.5). Catalysed by methylenetetrahydrofolate dehydrogenase (NADP+) / methenyltetrahydrofolate cyclohydrolase: folD.
5,10-Methylenetetrahydrofolate => 5-Methyltetrahydrofolate. 5-Methyltetrahydrofolate + NAD+ <=> 5,10-Methylenetetrahydrofolate + NADH + H+ (R07168, EC 1.5.1.54). Catalysed by methylenetetrahydrofolate reductase (NADH): metF (XOO3810), metF (XOO4338).
3-Oxopropanoate => Acetyl-CoA. 3-Oxopropanoate + CoA + NAD+ <=> Acetyl-CoA + CO2 + NADH + H+ (R00705, EC 1.2.1.18, 1.2.1.27). Catalysed by malonate-semialdehyde dehydrogenase (acetylating) / methylmalonate-semialdehyde dehydrogenase: mmsA (XOO1842).
3-Oxopropanoate => Acetyl-CoA. 3-Oxopropanoate + CoA + NADP+ <=> Acetyl-CoA + CO2 + NADPH + H+ (R00706, EC 1.2.1.18). Catalysed by malonate-semialdehyde dehydrogenase (acetylating) / methylmalonate-semialdehyde dehydrogenase: mmsA.
2-Dehydro-3-deoxy-D-gluconate => 2-Dehydro-3-deoxy-6-phospho-D-gluconate. ATP + 2-Dehydro-3-deoxy-D-gluconate <=> ADP + 2-Dehydro-3-deoxy-6-phospho-D-gluconate (R01541, EC 2.7.1.45). Catalysed by 2-dehydro-3-deoxygluconokinase: kdgK (XOO0028).
6-Phospho-D-gluconate => 2-Dehydro-3-deoxy-6-phospho-D-gluconate. 6-Phospho-D-gluconate <=> 2-Dehydro-3-deoxy-6-phospho-D-gluconate + H2O (R02036, EC 4.2.1.12). Catalysed by phosphogluconate dehydratase: edd (XOO2317).
O-Acetyl-L-serine + Hydrogen sulfide => L-Cysteine. O-Acetyl-L-serine + Hydrogen sulfide <=> L-Cysteine + Acetate (R00897, EC 2.5.1.47). Catalysed by cysteine synthase: cysM (XOO0758), cysK (XOO3409).
D-Ribose 5-phosphate <=> 5-Phospho-alpha-D-ribose 1-diphosphate. ATP + D-Ribose 5-phosphate <=> AMP + 5-Phospho-alpha-D-ribose 1-diphosphate (R01049, EC 2.7.6.1). Catalysed by ribose-phosphate pyrophosphokinase: PrsA (XOO3603).
Pyruvate => Acetyl-CoA. Pyruvate + CoA + NAD+ <=> Acetyl-CoA + CO2 + NADH + H+ (R00209, EC 1.2.1.104). Catalysed by pyruvate dehydrogenase E1 component: aceE (XOO4248); dihydrolipoyl dehydrogenase: lpdA, ldp; pyruvate dehydrogenase E2 component (dihydrolipoyllysine-residue acetyltransferase): phdB (XOO0720).
Crotonoyl-CoA => Butanoyl-CoA. Butanoyl-CoA + NAD+ <=> Crotonoyl-CoA + NADH + H+ (R01171, EC 1.3.1.44). Catalysed by enoyl-[acyl-carrier protein] reductase / trans-2-enoyl-CoA reductase (NAD+): XOO0027.
2-Oxoglutarate => Succinyl-CoA. 2-Oxoglutarate + CoA + NAD+ <=> Succinyl-CoA + CO2 + NADH + H+ (R08549, EC 1.2.1.105). Catalysed by 2-oxoglutarate dehydrogenase E1 component: odhA; dihydrolipoyl dehydrogenase: lpdA, ldp; 2-oxoglutarate dehydrogenase E2 component (dihydrolipoamide succinyltransferase): sucB.
alpha-D-Glucose 6-phosphate <=> beta-D-Fructose 6-phosphate (R02740, EC 5.3.1.9). Catalysed by glucose-6-phosphate isomerase: pgi.
L-Serine => Ammonia + Pyruvate. L-Serine <=> Pyruvate + Ammonia (R00220, EC 4.3.1.17, 4.3.1.19). Catalysed by L-serine dehydratase: sdaA (XOO1821); threonine dehydratase: ilvA (XOO0228).
D-Gluconic acid => 6-Phospho-D-gluconate. ATP + D-Gluconic acid <=> ADP + 6-Phospho-D-gluconate (R01737, EC 2.7.1.12). Catalysed by gluconokinase: idnK (XOO0332).
Formaldehyde => Formate. S-Formylglutathione + H2O <=> Formate + Glutathione (R00527, EC 3.1.2.12). Catalysed by S-formylglutathione hydrolase: XOO3866.
Formaldehyde => Formate. S-(Hydroxymethyl)glutathione + NAD+ <=> S-Formylglutathione + NADH + H+ (R06983, EC 1.1.1.284). Catalysed by S-(hydroxymethyl)glutathione dehydrogenase / alcohol dehydrogenase: AdhC (XOO3867).
D-Glucono-1,5-lactone => D-Gluconic acid. D-Glucono-1,5-lactone + H2O <=> D-Gluconic acid (R01519, EC 3.1.1.17). Catalysed by gluconolactonase: gnl (XOO4276).

[Modules complete in this genome]
Citrate cycle, first carbon oxidation, oxaloacetate => 2-oxoglutarate (M00010)
Citrate cycle, second carbon oxidation, 2-oxoglutarate => oxaloacetate (M00011)
Glycolysis, core module involving three-carbon compounds (M00002)
Pentose phosphate pathway (Pentose phosphate cycle) (M00004)
PRPP biosynthesis, ribose-5P => PRPP (M00005)
Pentose phosphate pathway, oxidative phase, glucose-6P => ribulose-5P (M00006)
Glycolysis (Embden-Meyerhof pathway), glucose => pyruvate (M00001)
Pentose phosphate pathway, non-oxidative phase, fructose-6P => ribose-5P (M00007)
Citrate cycle (TCA cycle, Krebs cycle) (M00009)
Glycine cleavage system (M00621)
CAM (Crassulacean acid metabolism), dark (M00168)
Pyruvate oxidation, pyruvate => acetyl-CoA (M00307)
Methylcitrate cycle (M00982)
